CoA synthesis in Escherichia coli FRIK920
Subsystem of AGORA2 Escherichia coli FRIK920, a genome-scale metabolic model of Escherichia coli FRIK920, version 2.01. It holds 13 reactions and 12 genes.

1. ATP:Pantothenate 4-Phosphotransferase, EC 2.7.1.33
   ATP + pantetheine ⇌ ADP + H+ + Pantetheine 4-phosphate  (cytosol)
   Genes: 1005483.3.5337_7.peg

2. Phosphopantetheine Adenylyltransferase (Ec 2.7.7.3)
   ATP + H+ + Pantetheine 4-phosphate → Dephospho-CoA + Diphosphate  (cytosol)
   Genes: 1005483.3.5081_15.peg

3. Dephospho Coenzyme A Kinase, EC 2.7.1.24
   ATP + Dephospho-CoA → ADP + CoA + H+  (cytosol)
   Genes: 1005483.3.376_12.peg

4. 2 dehydropantoate formaldehyde lyase 3 methyl 2 oxobutanoate forming
   2-Dehydropantoate ⇌ 3-methyl-2-oxobutanoate + formaldehyde  (cytosol)
   Genes: ECFRIK920_RS26915

5. 3-methyl-2-oxobutanoate hydroxymethyltransferase, EC 2.1.2.11
   3-methyl-2-oxobutanoate + H2O + 5,10-Methylenetetrahydrofolate → 2-Dehydropantoate + 5,6,7,8-Tetrahydrofolate  (cytosol)
   Genes: 1005483.3.409.peg

6. 2-dehydropantoate 2-reductase, EC 1.1.1.169
   2-Dehydropantoate + H+ + NADPH → NADP+ + (R)-Pantoate  (cytosol)
   Genes: 1005483.3.786.peg

7. pantothenate synthase, EC 6.3.2.1
   beta-alanine + ATP + (R)-Pantoate → AMP + H+ + (R)-Pantothenate + Diphosphate  (cytosol)
   Genes: 1005483.3.408.peg

8. Pantothenate Kinase, EC 2.7.1.33
   ATP + (R)-Pantothenate → D-4-Phosphopantothenate + ADP + H+  (cytosol)
   Genes: 1005483.3.5337_7.peg

9. Phosphopantothenate-Cysteine Ligase, EC 6.3.2.-, 6.3.2.5
   D-4-Phosphopantothenate + ATP + L-cysteine → N-((R)-4-Phosphopantothenoyl)-L-cysteine + AMP + H+ + Diphosphate  (cytosol)
   Genes: ECFRIK920_RS25440

10. Phosphopantothenoylcysteine Decarboxylase, EC 4.1.1.36
   N-((R)-4-Phosphopantothenoyl)-L-cysteine + H+ → CO2 + Pantetheine 4-phosphate  (cytosol)
   Genes: 1005483.3.5086.peg

11. (R)-4-Phosphopantothenate:L-Cysteine Ligase Ec:6.3.2.5
   D-4-Phosphopantothenate + CTP + L-cysteine → N-((R)-4-Phosphopantothenoyl)-L-cysteine + CMP + H+ + Diphosphate  (cytosol)
   Genes: 1005483.3.5086.peg

12. acyl-carrier protein synthase, EC 2.7.8.7
   apoprotein + CoA → acyl carrier protein + H+ + adenosine 3,5-bismonophosphate(4-)  (cytosol)
   Genes: ECFRIK920_RS19765 or ECFRIK920_RS08300

13. [acyl-carrier-protein] phosphodiesterase, EC 3.1.4.14
   acyl carrier protein + H2O → apoprotein + H+ + Pantetheine 4-phosphate  (cytosol)
   Genes: ECFRIK920_RS03870

Genes: ECFRIK920_RS26915, ECFRIK920_RS19765, ECFRIK920_RS08300, ECFRIK920_RS03870, 1005483.3.376_12.peg, 1005483.3.786.peg, 1005483.3.409.peg, 1005483.3.408.peg, 1005483.3.5337_7.peg, 1005483.3.5086.peg, ECFRIK920_RS25440, 1005483.3.5081_15.peg